Nucleotide metabolism - Bifidobacterium catenulatum DSM 16992 = JCM 1194 = LMG 11043
KEGG pathway bcat01232
Organism: Bifidobacterium catenulatum DSM 16992 = JCM 1194 = LMG 11043 (Prokaryotes > Bacteria > Actinomycetota > Bifidobacterium)
Derived from the reference map by orthology, which does not show that the pathway is active here.
Only part of this genome's gene assignments is listed here.
Class: Pathway map

Guanine ribonucleotide biosynthesis, IMP => GDP,GTP (module M00050, partly present):
Step 1: IMP => Xanthosine 5'-phosphate. IMP + NAD+ + H2O <=> Xanthosine 5'-phosphate + NADH + H+ (R01130, EC 1.1.1.205). Catalysed by IMP dehydrogenase: BBCT_0431, BBCT_0885.
Step 2: Xanthosine 5'-phosphate => GMP. ATP + Xanthosine 5'-phosphate + Ammonia <=> AMP + Diphosphate + GMP (R01230, EC 6.3.5.2). Catalysed by GMP synthase (glutamine-hydrolysing): BBCT_0193, BBCT_0731. Alternatively: ATP + Xanthosine 5'-phosphate + L-Glutamine + H2O <=> AMP + Diphosphate + GMP + L-Glutamate (R01231, EC 6.3.5.2). Catalysed by GMP synthase (glutamine-hydrolysing): BBCT_0193, BBCT_0731.
Step 3: GMP <=> GDP. ATP + GMP <=> ADP + GDP (R00332, EC 2.7.4.8). Catalysed by guanylate kinase: BBCT_0540.
Step 4: GDP <=> GTP. Reaction R00330.

Deoxyribonucleotide biosynthesis, ADP/GDP/CDP/UDP => dATP/dGTP/dCTP/dUTP (module M00053, partly present):
Step 1: ADP => dADP. dADP + Thioredoxin disulfide + H2O <=> Thioredoxin + ADP (R02017, EC 1.17.4.1). Catalysed by ribonucleoside-diphosphate reductase alpha chain: BBCT_0781; ribonucleoside-diphosphate reductase beta chain: BBCT_0782.
Step 2: dADP <=> dATP. Reaction R01137.
Step 3: New starting compound: GDP => dGDP. dGDP + Thioredoxin disulfide + H2O <=> GDP + Thioredoxin (R02019, EC 1.17.4.1). Catalysed by ribonucleoside-diphosphate reductase alpha chain: BBCT_0781; ribonucleoside-diphosphate reductase beta chain: BBCT_0782.
Step 4: dGDP <=> dGTP. Reaction R01857.
Step 5: New starting compound: CDP => dCDP. dCDP + Thioredoxin disulfide + H2O <=> Thioredoxin + CDP (R02024, EC 1.17.4.1). Catalysed by ribonucleoside-diphosphate reductase alpha chain: BBCT_0781; ribonucleoside-diphosphate reductase beta chain: BBCT_0782.
Step 6: dCDP <=> dCTP. Reaction R02326.
Step 7: New starting compound: UDP <=> dUDP. dUDP + Thioredoxin disulfide + H2O <=> Thioredoxin + UDP (R02018, EC 1.17.4.1). Catalysed by ribonucleoside-diphosphate reductase alpha chain: BBCT_0781; ribonucleoside-diphosphate reductase beta chain: BBCT_0782.
Step 8: dUDP <=> dUTP. Reaction R02331.

Pyrimidine deoxyribonucleotide biosynthesis, UDP => dTTP (module M00938, partly present):
Step 1: UDP <=> dUDP. Reaction R02018 (BBCT_0781, BBCT_0782), as in step 7 of module M00053.
Step 2: dUDP <=> dUTP. Reaction R02331.
Step 3: dUTP => dUMP. dUTP + H2O <=> dUMP + Diphosphate (R02100, EC 3.6.1.23). Catalysed by dUTP diphosphatase: BBCT_1116.
Step 4: dUMP => dTMP. dUMP + 5,10-Methylenetetrahydrofolate <=> Dihydrofolate + dTMP (R02101, EC 2.1.1.45). Catalysed by thymidylate synthase: BBCT_0377.
Step 5: dTMP => dTDP. ATP + dTMP <=> ADP + dTDP (R02094, EC 2.7.4.9). Catalysed by dTMP kinase: BBCT_0145.
Step 6: dTDP <=> dTTP. Reaction R02093.

Adenine ribonucleotide degradation, AMP => Urate (module M00958, partly present):
Step 1: AMP => IMP. Reaction R00181.
Step 2: IMP => Inosine. IMP + H2O <=> Inosine + Orthophosphate (R01126, EC 3.1.3.5). Catalysed by 5'-nucleotidase: BBCT_1700.
Step 3: From the substrate of step 1: AMP => Adenosine. AMP + H2O <=> Adenosine + Orthophosphate (R00183, EC 3.1.3.5). Catalysed by 5'-nucleotidase: BBCT_1700.
Step 4: Adenosine => Inosine. Adenosine + H2O <=> Inosine + Ammonia (R01560, EC 3.5.4.4). Catalysed by purine-nucleoside/S-methyl-5'-thioadenosine phosphorylase / adenosine deaminase: BBCT_0249.
Step 5: Inosine <=> Hypoxanthine. Inosine + Orthophosphate <=> Hypoxanthine + alpha-D-Ribose 1-phosphate (R01863, EC 2.4.2.1). Catalysed by purine-nucleoside/S-methyl-5'-thioadenosine phosphorylase / adenosine deaminase: BBCT_0249.
Step 6: Hypoxanthine => Xanthine. Reaction R01768 or R01769.
Step 7: Xanthine => Urate. Reaction R02103 or R02107.

Adenine ribonucleotide biosynthesis, IMP => ADP,ATP (module M00049, partly present):
Step 1: IMP => N6-(1,2-Dicarboxyethyl)-AMP. GTP + IMP + L-Aspartate <=> GDP + Orthophosphate + N6-(1,2-Dicarboxyethyl)-AMP (R01135, EC 6.3.4.4). Catalysed by adenylosuccinate synthase: BBCT_0053.
Step 2: N6-(1,2-Dicarboxyethyl)-AMP => AMP. N6-(1,2-Dicarboxyethyl)-AMP <=> Fumarate + AMP (R01083, EC 4.3.2.2). Catalysed by adenylosuccinate lyase: BBCT_0557.
Step 3: AMP <=> ADP. ATP + AMP <=> 2 ADP (R00127, EC 2.7.4.3). Catalysed by adenylate kinase: BBCT_0330.
Step 4: ADP <=> ATP. Reaction R00331.

Pyrimidine ribonucleotide biosynthesis, UMP => UDP/UTP,CDP/CTP (module M00052, partly present):
Step 1: UMP <=> UDP. ATP + UMP <=> ADP + UDP (R00158, EC 2.7.4.22). Catalysed by uridylate kinase: BBCT_0991.
Step 2: UDP <=> UTP. Reaction R00156.
Step 3: UTP => CTP. ATP + UTP + Ammonia <=> ADP + Orthophosphate + CTP (R00571, EC 6.3.4.2). Catalysed by CTP synthase: BBCT_0755. Alternatively: ATP + UTP + L-Glutamine + H2O <=> ADP + Orthophosphate + CTP + L-Glutamate (R00573, EC 6.3.4.2). Catalysed by CTP synthase: BBCT_0755.
Step 4: CTP <=> CDP. Reaction R00570.

Guanine ribonucleotide degradation, GMP => Urate (module M00959, partly present):
Step 1: GMP => Guanosine. GMP + H2O <=> Guanosine + Orthophosphate (R01227, EC 3.1.3.5). Catalysed by 5'-nucleotidase: BBCT_1700.
Step 2: Guanosine <=> Guanine. Guanosine + Orthophosphate <=> Guanine + alpha-D-Ribose 1-phosphate (R02147, EC 2.4.2.1). Catalysed by purine-nucleoside/S-methyl-5'-thioadenosine phosphorylase / adenosine deaminase: BBCT_0249.
Step 3: Guanine => Xanthine. Reaction R01676.
Step 4: Xanthine => Urate. Reaction R02103 or R02107.

Further reactions:
Adenine <=> AMP. AMP + Diphosphate <=> Adenine + 5-Phospho-alpha-D-ribose 1-diphosphate (R00190, EC 2.4.2.7). Catalysed by adenine phosphoribosyltransferase: BBCT_0967.
Hypoxanthine => IMP. IMP + Diphosphate <=> Hypoxanthine + 5-Phospho-alpha-D-ribose 1-diphosphate (R01132, EC 2.4.2.8). Catalysed by hypoxanthine phosphoribosyltransferase: BBCT_0389.
dGMP => Deoxyguanosine. dGMP + H2O <=> Deoxyguanosine + Orthophosphate (R01968, EC 3.1.3.5). Catalysed by 5'-nucleotidase: BBCT_1700.
Guanine => GMP. GMP + Diphosphate <=> Guanine + 5-Phospho-alpha-D-ribose 1-diphosphate (R01229, EC 2.4.2.22, 2.4.2.8). Catalysed by hypoxanthine phosphoribosyltransferase: BBCT_0389; xanthine phosphoribosyltransferase: BBCT_0737.
dGMP <=> dGDP. ATP + dGMP <=> ADP + dGDP (R02090, EC 2.7.4.8). Catalysed by guanylate kinase: BBCT_0540.
Uracil => UMP. UMP + Diphosphate <=> Uracil + 5-Phospho-alpha-D-ribose 1-diphosphate (R00966, EC 2.4.2.9). Catalysed by uracil phosphoribosyltransferase: BBCT_0118.
UMP => Uridine. UMP + H2O <=> Uridine + Orthophosphate (R00963, EC 3.1.3.5). Catalysed by 5'-nucleotidase: BBCT_1700.
CMP => Cytidine. CMP + H2O <=> Cytidine + Orthophosphate (R00511, EC 3.1.3.5). Catalysed by 5'-nucleotidase: BBCT_1700.
dUMP => dUDP. ATP + dUMP <=> ADP + dUDP (R02098, EC 2.7.4.9). Catalysed by dTMP kinase: BBCT_0145.
dUMP => Deoxyuridine. dUMP + H2O <=> Deoxyuridine + Orthophosphate (R02102, EC 3.1.3.5). Catalysed by 5'-nucleotidase: BBCT_1700.
dCMP => Deoxycytidine. dCMP + H2O <=> Deoxycytidine + Orthophosphate (R01664, EC 3.1.3.5). Catalysed by 5'-nucleotidase: BBCT_1700.
dCTP => dUTP. dCTP + H2O <=> dUTP + Ammonia (R02325, EC 3.5.4.13). Catalysed by dCTP deaminase: BBCT_1650.
dTMP => Thymidine. dTMP + H2O <=> Thymidine + Orthophosphate (R01569, EC 3.1.3.5). Catalysed by 5'-nucleotidase: BBCT_1700.
dTTP => dTMP. dTTP + H2O <=> dTMP + Diphosphate (R11323, EC 3.6.1.-). Catalysed by nucleoside triphosphate pyrophosphatase: BBCT_1458.
Adenosine <=> Adenine. Adenosine + Orthophosphate <=> Adenine + alpha-D-Ribose 1-phosphate (R01561, EC 2.4.2.1). Catalysed by purine-nucleoside/S-methyl-5'-thioadenosine phosphorylase / adenosine deaminase: BBCT_0249.
Xanthine => Xanthosine 5'-phosphate. Xanthosine 5'-phosphate + Diphosphate <=> Xanthine + 5-Phospho-alpha-D-ribose 1-diphosphate (R02142, EC 2.4.2.22, 2.4.2.8). Catalysed by hypoxanthine phosphoribosyltransferase: BBCT_0389; xanthine phosphoribosyltransferase: BBCT_0737.
Xanthosine 5'-phosphate => Xanthosine. Xanthosine 5'-phosphate + H2O <=> Xanthosine + Orthophosphate (R02719, EC 3.1.3.5). Catalysed by 5'-nucleotidase: BBCT_1700.
ATP => dATP. ATP + Formate <=> dATP + CO2 + H2O (R11634, EC 1.1.98.6). Catalysed by ribonucleoside-triphosphate reductase (formate): BBCT_1316.
GTP => dGTP. GTP + Formate <=> dGTP + CO2 + H2O (R11633, EC 1.1.98.6). Catalysed by ribonucleoside-triphosphate reductase (formate): BBCT_1316.
UTP => UMP. UTP + H2O <=> UMP + Diphosphate (R00662, EC 3.6.1.-). Catalysed by nucleoside triphosphate pyrophosphatase: BBCT_1458.
UTP => dUTP. UTP + Formate <=> dUTP + CO2 + H2O (R11635, EC 1.1.98.6). Catalysed by ribonucleoside-triphosphate reductase (formate): BBCT_1316.
CTP => CMP. CTP + H2O <=> CMP + Diphosphate (R00515, EC 3.6.1.-). Catalysed by nucleoside triphosphate pyrophosphatase: BBCT_1458.
CTP => dCTP. CTP + Formate <=> dCTP + CO2 + H2O (R11636, EC 1.1.98.6). Catalysed by ribonucleoside-triphosphate reductase (formate): BBCT_1316.
XTP => Xanthosine 5'-phosphate. XTP + H2O <=> Xanthosine 5'-phosphate + Diphosphate (R02720, EC 3.6.1.66). Catalysed by XTP/dITP diphosphohydrolase: BBCT_0208.
dITP => 2'-Deoxyinosine 5'-phosphate. dITP + H2O <=> 2'-Deoxyinosine 5'-phosphate + Diphosphate (R03531, EC 3.6.1.66). Catalysed by XTP/dITP diphosphohydrolase: BBCT_0208.
2'-Deoxyinosine 5'-phosphate => Deoxyinosine. 2'-Deoxyinosine 5'-phosphate + H2O <=> Deoxyinosine + Orthophosphate (R12958, EC 3.1.3.5). Catalysed by 5'-nucleotidase: BBCT_1700.
dAMP <=> dADP. ATP + dAMP <=> ADP + dADP (R01547, EC 2.7.4.3). Catalysed by adenylate kinase: BBCT_0330.
dAMP => Deoxyadenosine. dAMP + H2O <=> Deoxyadenosine + Orthophosphate (R02088, EC 3.1.3.5). Catalysed by 5'-nucleotidase: BBCT_1700.
